A KEGG organism pathway
Organism: Marisediminicola antarctica (Prokaryotes > Bacteria > Actinomycetota > Marisediminicola)
Genes are placed on KEGG's reference pathway by orthology. The organism may not use every step.

Reaction sequence 1:
(1) Pyruvate => (S)-2-Acetolactate. (S)-2-Acetolactate + CO2 <=> 2 Pyruvate (R00226, EC 2.2.1.6). Catalysed by acetolactate synthase I/II/III large subunit: BHD05_15015; acetolactate synthase I/III small subunit: BHD05_15010.
(2) (S)-2-Acetolactate <=> 3-Hydroxy-3-methyl-2-oxobutanoic acid (R05071, EC 1.1.1.86). Catalysed by ketol-acid reductoisomerase: BHD05_15005.
(3) 3-Hydroxy-3-methyl-2-oxobutanoic acid => (R)-2,3-Dihydroxy-3-methylbutanoate. (R)-2,3-Dihydroxy-3-methylbutanoate + NADP+ <=> 3-Hydroxy-3-methyl-2-oxobutanoic acid + NADPH + H+ (R04440, EC 1.1.1.86). Catalysed by ketol-acid reductoisomerase: BHD05_15005.
Alternative to steps 2-3: (S)-2-Acetolactate => (R)-2,3-Dihydroxy-3-methylbutanoate. (R)-2,3-Dihydroxy-3-methylbutanoate + NADP+ <=> (S)-2-Acetolactate + NADPH + H+ (R04439, EC 1.1.1.86). Catalysed by ketol-acid reductoisomerase: BHD05_15005.
(4) (R)-2,3-Dihydroxy-3-methylbutanoate => 3-Methyl-2-oxobutanoic acid. (R)-2,3-Dihydroxy-3-methylbutanoate <=> 3-Methyl-2-oxobutanoic acid + H2O (R04441, EC 4.2.1.9). Catalysed by dihydroxy-acid dehydratase: BHD05_15020.
(5) 3-Methyl-2-oxobutanoic acid <=> L-Valine. L-Valine + 2-Oxoglutarate <=> 3-Methyl-2-oxobutanoic acid + L-Glutamate (R01214, EC 2.6.1.42). Catalysed by branched-chain amino acid aminotransferase: BHD05_14970.
(6) New starting compound: 2-Oxobutanoate => (S)-2-Aceto-2-hydroxybutanoate. Pyruvate + 2-Oxobutanoate <=> (S)-2-Aceto-2-hydroxybutanoate + CO2 (R08648, EC 2.2.1.6). Catalysed by acetolactate synthase I/II/III large subunit: BHD05_15015; acetolactate synthase I/III small subunit: BHD05_15010.
(7) (S)-2-Aceto-2-hydroxybutanoate <=> (R)-3-Hydroxy-3-methyl-2-oxopentanoate (R05069, EC 1.1.1.86). Catalysed by ketol-acid reductoisomerase: BHD05_15005.
(8) (R)-3-Hydroxy-3-methyl-2-oxopentanoate => (R)-2,3-Dihydroxy-3-methylpentanoate. (R)-2,3-Dihydroxy-3-methylpentanoate + NADP+ <=> (R)-3-Hydroxy-3-methyl-2-oxopentanoate + NADPH + H+ (R05068, EC 1.1.1.86). Catalysed by ketol-acid reductoisomerase: BHD05_15005.
(9) (R)-2,3-Dihydroxy-3-methylpentanoate => (S)-3-Methyl-2-oxopentanoic acid. (R)-2,3-Dihydroxy-3-methylpentanoate <=> (S)-3-Methyl-2-oxopentanoic acid + H2O (R05070, EC 4.2.1.9). Catalysed by dihydroxy-acid dehydratase: BHD05_15020.
(10) (S)-3-Methyl-2-oxopentanoic acid <=> L-Isoleucine. L-Isoleucine + 2-Oxoglutarate <=> (S)-3-Methyl-2-oxopentanoic acid + L-Glutamate (R02199, EC 2.6.1.42). Catalysed by branched-chain amino acid aminotransferase: BHD05_14970.

Reaction sequence 2:
(1) Oxaloacetate + Acetyl-CoA => Citrate. Citrate + CoA <=> Acetyl-CoA + H2O + Oxaloacetate (R00351, EC 2.3.3.1, 2.3.3.5). Catalysed by citrate synthase: BHD05_06875; 2-methylcitrate synthase: BHD05_06005.
(2) Citrate => Isocitrate. Citrate <=> cis-Aconitate + H2O (R01325, EC 4.2.1.3). Catalysed by aconitate hydratase A / 2-methylisocitrate dehydratase: BHD05_07065, BHD05_10095. Then: Isocitrate <=> cis-Aconitate + H2O (R01900, EC 4.2.1.3). Catalysed by aconitate hydratase A / 2-methylisocitrate dehydratase: BHD05_07065, BHD05_10095. Alternatively: Citrate <=> Isocitrate (R01324, EC 4.2.1.3). Catalysed by aconitate hydratase A / 2-methylisocitrate dehydratase: BHD05_07065, BHD05_10095.
(3) Isocitrate => 2-Oxoglutarate. Isocitrate + NADP+ <=> Oxalosuccinate + NADPH + H+ (R01899, EC 1.1.1.42). Catalysed by isocitrate dehydrogenase: BHD05_05085. Then: Oxalosuccinate <=> 2-Oxoglutarate + CO2 (R00268, EC 1.1.1.42). Catalysed by isocitrate dehydrogenase: BHD05_05085. Alternatively: Isocitrate + NADP+ <=> 2-Oxoglutarate + CO2 + NADPH + H+ (R00267, EC 1.1.1.42). Catalysed by isocitrate dehydrogenase: BHD05_05085.

Reaction sequence 3:
(1) L-Glutamate => N-Acetyl-L-glutamate. Acetyl-CoA + L-Glutamate <=> CoA + N-Acetyl-L-glutamate (R00259, EC 2.3.1.1). Catalysed by amino-acid N-acetyltransferase: BHD05_03845; glutamate N-acetyltransferase / amino-acid N-acetyltransferase: BHD05_12940.
(2) N-Acetyl-L-glutamate => N-Acetyl-L-glutamate 5-phosphate. ATP + N-Acetyl-L-glutamate <=> ADP + N-Acetyl-L-glutamate 5-phosphate (R02649, EC 2.7.2.8). Catalysed by acetylglutamate kinase: BHD05_12935.
(3) N-Acetyl-L-glutamate 5-phosphate => N-Acetyl-L-glutamate 5-semialdehyde. N-Acetyl-L-glutamate 5-semialdehyde + Orthophosphate + NADP+ <=> N-Acetyl-L-glutamate 5-phosphate + NADPH + H+ (R03443, EC 1.2.1.38). Catalysed by N-acetyl-gamma-glutamyl-phosphate reductase: BHD05_12945.
(4) N-Acetyl-L-glutamate 5-semialdehyde => N-Acetylornithine. N-Acetylornithine + 2-Oxoglutarate <=> N-Acetyl-L-glutamate 5-semialdehyde + L-Glutamate (R02283, EC 2.6.1.11). Catalysed by acetylornithine/N-succinyldiaminopimelate aminotransferase: BHD05_12930.
(5) N-Acetylornithine => L-Ornithine. N-Acetylornithine + H2O <=> Acetate + L-Ornithine (R00669, EC 3.5.1.16). Catalysed by acetylornithine deacetylase: BHD05_07865. Alternatively: N-Acetylornithine + L-Glutamate <=> L-Ornithine + N-Acetyl-L-glutamate (R02282, EC 2.3.1.35). Catalysed by glutamate N-acetyltransferase / amino-acid N-acetyltransferase: BHD05_12940.

Reaction sequence 4:
(1) 3-Methyl-2-oxobutanoic acid + Acetyl-CoA => alpha-Isopropylmalate. alpha-Isopropylmalate + CoA <=> Acetyl-CoA + 3-Methyl-2-oxobutanoic acid + H2O (R01213, EC 2.3.3.13). Catalysed by 2-isopropylmalate synthase: BHD05_09375.
(2) alpha-Isopropylmalate => (2R,3S)-3-Isopropylmalate. alpha-Isopropylmalate <=> 2-Isopropylmaleate + H2O (R03968, EC 4.2.1.33). Catalysed by 3-isopropylmalate/(R)-2-methylmalate dehydratase large subunit: BHD05_14785; 3-isopropylmalate/(R)-2-methylmalate dehydratase small subunit: BHD05_14780. Then: (2R,3S)-3-Isopropylmalate <=> 2-Isopropylmaleate + H2O (R04001, EC 4.2.1.33). Catalysed by 3-isopropylmalate/(R)-2-methylmalate dehydratase large subunit: BHD05_14785; 3-isopropylmalate/(R)-2-methylmalate dehydratase small subunit: BHD05_14780.
(3) (2R,3S)-3-Isopropylmalate => 4-Methyl-2-oxopentanoate. (2R,3S)-3-Isopropylmalate + NAD+ <=> (2S)-2-Isopropyl-3-oxosuccinate + NADH + H+ (R04426, EC 1.1.1.85). Catalysed by 3-isopropylmalate dehydrogenase: BHD05_14975. Then: 4-Methyl-2-oxopentanoate + CO2 <=> (2S)-2-Isopropyl-3-oxosuccinate (R01652). Non-enzymatic.

Reaction sequence 5 (genes listed for only part of it):
(1) Pyruvate => (R)-2-Methylmalate. Reaction R07399. No gene is listed for this step.
(2) (R)-2-Methylmalate => 2-Methylmaleate. (R)-2-Methylmalate <=> 2-Methylmaleate + H2O (R03896, EC 4.2.1.35). Catalysed by 3-isopropylmalate/(R)-2-methylmalate dehydratase large subunit: BHD05_14785; 3-isopropylmalate/(R)-2-methylmalate dehydratase small subunit: BHD05_14780.
(3) 2-Methylmaleate => D-erythro-3-Methylmalate. 2-Methylmaleate + H2O <=> D-erythro-3-Methylmalate (R03898, EC 4.2.1.35). Catalysed by 3-isopropylmalate/(R)-2-methylmalate dehydratase large subunit: BHD05_14785; 3-isopropylmalate/(R)-2-methylmalate dehydratase small subunit: BHD05_14780.
(4) D-erythro-3-Methylmalate => 2-Oxobutanoate. 2-Oxobutanoate + CO2 + NADH + H+ <=> D-erythro-3-Methylmalate + NAD+ (R00994, EC 1.1.1.85). Catalysed by 3-isopropylmalate dehydrogenase: BHD05_14975.

Further reactions:
L-Aspartate => 4-Phospho-L-aspartate. ATP + L-Aspartate <=> ADP + 4-Phospho-L-aspartate (R00480, EC 2.7.2.4). Catalysed by aspartate kinase: BHD05_00465.
4-Phospho-L-aspartate => L-Aspartate 4-semialdehyde. L-Aspartate 4-semialdehyde + Orthophosphate + NADP+ <=> 4-Phospho-L-aspartate + NADPH + H+ (R02291, EC 1.2.1.11). Catalysed by aspartate-semialdehyde dehydrogenase: BHD05_00460.
Links 2-Oxoglutarate + L-Phenylalanine and L-Glutamate + Phenylpyruvate. L-Phenylalanine + 2-Oxoglutarate <=> Phenylpyruvate + L-Glutamate (R00694, EC 2.6.1.1). Catalysed by aspartate aminotransferase: BHD05_00730.
Links 2-Oxoglutarate + L-Tyrosine and L-Glutamate + 3-(4-Hydroxyphenyl)pyruvate. L-Tyrosine + 2-Oxoglutarate <=> 3-(4-Hydroxyphenyl)pyruvate + L-Glutamate (R00734, EC 2.6.1.1). Catalysed by aspartate aminotransferase: BHD05_00730.
2-Oxoglutarate => Succinyl-CoA. 2-Oxoglutarate + CoA + NAD+ <=> Succinyl-CoA + CO2 + NADH + H+ (R08549, EC 1.2.1.105). Catalysed by dihydrolipoyl dehydrogenase: BHD05_09985; multifunctional 2-oxoglutarate metabolism enzyme: kgd (BHD05_07560).
2-Oxoadipate => Glutaryl-CoA. 2-Oxoadipate + CoA + NAD+ <=> Glutaryl-CoA + CO2 + NADH + H+ (R01933, EC 1.2.1.-). Catalysed by dihydrolipoyl dehydrogenase: BHD05_09985.
2-Oxoadipate <=> L-2-Aminoadipate. L-2-Aminoadipate + 2-Oxoglutarate <=> 2-Oxoadipate + L-Glutamate (R01939, EC 2.6.1.39). Catalysed by 2-aminoadipate transaminase: BHD05_01950.
Pyruvate => Acetyl-CoA. Pyruvate + CoA + NAD+ <=> Acetyl-CoA + CO2 + NADH + H+ (R00209, EC 1.2.1.104). Catalysed by pyruvate dehydrogenase E1 component: BHD05_01045, BHD05_09810; dihydrolipoyl dehydrogenase: BHD05_09985; pyruvate dehydrogenase E2 component (dihydrolipoyllysine-residue acetyltransferase): BHD05_09980, BHD05_14870.
3-Methyl-2-oxobutanoic acid => 2-Methylpropanoyl-CoA. 3-Methyl-2-oxobutanoic acid + CoA + NAD+ <=> 2-Methylpropanoyl-CoA + CO2 + NADH + H+ (R01210, EC 1.2.1.25). Catalysed by 2-oxoisovalerate dehydrogenase E1 component subunit alpha: BHD05_02070, BHD05_13230; 2-oxoisovalerate dehydrogenase E1 component subunit beta: BHD05_02075, BHD05_13225; dihydrolipoyl dehydrogenase: BHD05_09985; 2-oxoisovalerate dehydrogenase E2 component (dihydrolipoyl transacylase): BHD05_02080, BHD05_13220; 2-oxoisovalerate dehydrogenase E1 component: BHD05_12675, BHD05_14875.
2-Oxobutanoate <=> (S)-2-Aminobutanoate. (S)-2-Aminobutanoate + 2-Oxoglutarate <=> 2-Oxobutanoate + L-Glutamate (R10991, EC 2.6.1.42). Catalysed by branched-chain amino acid aminotransferase: BHD05_14970.
(S)-3-Methyl-2-oxopentanoic acid => (S)-2-Methylbutanoyl-CoA. (S)-3-Methyl-2-oxopentanoic acid + CoA + NAD+ <=> (S)-2-Methylbutanoyl-CoA + CO2 + NADH + H+ (R03171, EC 1.2.1.25). Catalysed by 2-oxoisovalerate dehydrogenase E1 component subunit alpha: BHD05_02070, BHD05_13230; 2-oxoisovalerate dehydrogenase E1 component subunit beta: BHD05_02075, BHD05_13225; dihydrolipoyl dehydrogenase: BHD05_09985; 2-oxoisovalerate dehydrogenase E2 component (dihydrolipoyl transacylase): BHD05_02080, BHD05_13220; 2-oxoisovalerate dehydrogenase E1 component: BHD05_12675, BHD05_14875.
Oxaloacetate <=> L-Aspartate. L-Aspartate + 2-Oxoglutarate <=> Oxaloacetate + L-Glutamate (R00355, EC 2.6.1.1). Catalysed by aspartate aminotransferase: BHD05_00730.
alpha-Isopropylmalate => (2R,3S)-3-Isopropylmalate. (2R,3S)-3-Isopropylmalate <=> alpha-Isopropylmalate (R10170, EC 4.2.1.33). Catalysed by 3-isopropylmalate/(R)-2-methylmalate dehydratase large subunit: BHD05_14785; 3-isopropylmalate/(R)-2-methylmalate dehydratase small subunit: BHD05_14780.
(2R,3S)-3-Isopropylmalate => 4-Methyl-2-oxopentanoate. (2R,3S)-3-Isopropylmalate + NAD+ <=> 4-Methyl-2-oxopentanoate + CO2 + NADH + H+ (R10052, EC 1.1.1.85). Catalysed by 3-isopropylmalate dehydrogenase: BHD05_14975.
4-Methyl-2-oxopentanoate <=> L-Leucine. L-Leucine + 2-Oxoglutarate <=> 4-Methyl-2-oxopentanoate + L-Glutamate (R01090, EC 2.6.1.42). Catalysed by branched-chain amino acid aminotransferase: BHD05_14970.
4-Methyl-2-oxopentanoate => 3-Methylbutanoyl-CoA. 4-Methyl-2-oxopentanoate + CoA + NAD+ <=> 3-Methylbutanoyl-CoA + CO2 + NADH + H+ (R01651, EC 1.2.1.25). Catalysed by 2-oxoisovalerate dehydrogenase E1 component subunit alpha: BHD05_02070, BHD05_13230; 2-oxoisovalerate dehydrogenase E1 component subunit beta: BHD05_02075, BHD05_13225; dihydrolipoyl dehydrogenase: BHD05_09985; 2-oxoisovalerate dehydrogenase E2 component (dihydrolipoyl transacylase): BHD05_02080, BHD05_13220; 2-oxoisovalerate dehydrogenase E1 component: BHD05_12675, BHD05_14875.
L-Alanine <=> Pyruvate. L-Alanine + Glyoxylate <=> Pyruvate + Glycine (R00369, EC 2.6.1.-). Catalysed by 2-aminoadipate transaminase: BHD05_01950.
2-(2'-Methylthio)ethylmalic acid <=> 3-(2'-Methylthio)ethylmalic acid (R08620, EC 4.2.1.170). Catalysed by 3-isopropylmalate/(R)-2-methylmalate dehydratase large subunit: BHD05_14785.
Links 2-Oxo-5-methylthiopentanoic acid and Homomethionine. 2-Oxo-5-methylthiopentanoic acid + L-Amino acid <=> Homomethionine + 2-Oxo acid (R08622, EC 2.6.1.-). Catalysed by branched-chain amino acid aminotransferase: BHD05_14970.
2-(3'-Methylthio)propylmalic acid <=> 3-(3'-Methylthio)propylmalic acid (R08624, EC 4.2.1.170). Catalysed by 3-isopropylmalate/(R)-2-methylmalate dehydratase large subunit: BHD05_14785.
Links 2-Oxo-6-methylthiohexanoic acid and Dihomomethionine. 2-Oxo-6-methylthiohexanoic acid + L-Amino acid <=> Dihomomethionine + 2-Oxo acid (R08626, EC 2.6.1.-). Catalysed by branched-chain amino acid aminotransferase: BHD05_14970.
2-(4'-Methylthio)butylmalic acid <=> 3-(4'-Methylthio)butylmalic acid (R08628, EC 4.2.1.170). Catalysed by 3-isopropylmalate/(R)-2-methylmalate dehydratase large subunit: BHD05_14785.
2-(5'-Methylthio)pentylmalic acid <=> 3-(5'-Methylthio)pentylmalic acid (R08634, EC 4.2.1.170). Catalysed by 3-isopropylmalate/(R)-2-methylmalate dehydratase large subunit: BHD05_14785.
2-(6'-Methylthio)hexylmalic acid <=> 3-(6'-Methylthio)hexylmalic acid (R08641, EC 4.2.1.170). Catalysed by 3-isopropylmalate/(R)-2-methylmalate dehydratase large subunit: BHD05_14785.
2-(7'-Methylthio)heptylmalic acid <=> 3-(7'-Methylthio)heptylmalic acid (R08645, EC 4.2.1.170). Catalysed by 3-isopropylmalate/(R)-2-methylmalate dehydratase large subunit: BHD05_14785.

Name of this pathway: 2-Oxocarboxylic acid metabolism - Marisediminicola antarctica
KEGG pathway mant01210
Class: Pathway map

Modules complete in this genome:
Valine/isoleucine biosynthesis, pyruvate => valine / 2-oxobutanoate => isoleucine (M00019)
Ornithine biosynthesis, glutamate => ornithine (M00028)
Citrate cycle, first carbon oxidation, oxaloacetate => 2-oxoglutarate (M00010)
Citrate cycle, second carbon oxidation, 2-oxoglutarate => oxaloacetate (M00011)
Leucine biosynthesis, 2-oxoisovalerate => 2-oxoisocaproate (M00432)
Pyruvate oxidation, pyruvate => acetyl-CoA (M00307)
